Caprolactam degradation in Pelobacter carbinolicus (strain DSM 2380 / Gra Bd 1)
Subsystem of Path2Models BMID000000141764, a genome-scale metabolic model of Pelobacter carbinolicus (strain DSM 2380 / Gra Bd 1). It holds 1 reaction and 1 gene.
The model assigns no subsystems; reactions are grouped by the KEGG pathway of their KEGG reaction, so a group may be only a fragment of its pathway. Arrows are two-way because the pipeline did not curate directions.

1. (S)-3-hydroxyacyl-CoA:NAD+ oxidoreductase, EC 1.1.1.157, 1.1.1.35
   H(+) + NADH(2-) + 3-oxoadipyl-CoA(5-) ⇌ 3-hydroxyadipyl-CoA + NAD(+)  (intracellular)
   Genes: Pcar_0349